Terpenoid backbone biosynthesis in an organism or community that the file does not name
Subsystem of SRR9220176.asm1 (Gibbons-Lab/2021_microbiome_course_data), a genome-scale metabolic model of an organism or community that the file does not name. It holds 6 reactions and 3 genes.
The model file names no subsystems; reactions are grouped by the subsystem or pathway that their identifiers have in BiGG, VMH, KEGG or MetaCyc, so a group may be only a fragment of its pathway.

reaction | equation | compartment | EC | gene rule | PMID
MECDPDH4E | 2-C-methyl-D-erythritol 2,4-cyclodiphosphate + Reduced ferredoxin + H+ ⇌ Oxidized ferredoxin + 1-hydroxy-2-methyl-2-(E)-butenyl 4-diphosphate + H2O | cytosol | - | k141_302_42 | -
1-hydroxy-2-methyl-2-(E)-butenyl 4-diphosphate reductase (dmpp) | 1-hydroxy-2-methyl-2-(E)-butenyl 4-diphosphate + H+ + NADPH → Dimethylallyl diphosphate + H2O + NADP+ | cytosol | 1.17.1.2 | k141_301_20 | -
1-hydroxy-2-methyl-2-(E)-butenyl 4-diphosphate reductase (ipdp) | 1-hydroxy-2-methyl-2-(E)-butenyl 4-diphosphate + H+ + NADPH → H2O + Isopentenyl diphosphate + NADP+ | cytosol | 1.17.1.2 | k141_301_20 | -
Geranylgeranyltranstransferase | Geranylgeranyl diphosphate + Isopentenyl diphosphate → All trans Pentaprenyl diphosphate + Diphosphate | cytosol | 2.5.1.81 | k141_313_27 | -
Trans pentaprenyltranstransferase | Isopentenyl diphosphate + All trans Pentaprenyl diphosphate → All trans Hexaprenyl diphosphate + Diphosphate | cytosol | 2.5.1.- | - | -
2C-methyl-D-erythritol 2,4 cyclodiphosphate dehydratase | 2-C-methyl-D-erythritol 2,4-cyclodiphosphate + NADPH → 1-hydroxy-2-methyl-2-(E)-butenyl 4-diphosphate + H2O + NADP+ | cytosol | - | k141_302_42 | -